Nucleotide metabolism in an organism or community that the file does not name
Subsystem of Model Exported from COBRA Toolbox (emilpaulitz/PCM), a genome-scale metabolic model of an organism or community that the file does not name. It holds 45 reactions and 13 genes.

1. N6-(1,2-dicarboxyethyl)AMP AMP-lyase (fumarate-forming) (R01083), EC 4.3.2.2
   adenylo-succinate -> Adenosine 5-monophosphate + Fumarate  (chloroplast)
   Genes: ATAre_1_1G41030 or ATAre_1_4G25660
   Rhea 16853, 16854; KEGG R01083; MetaNetX MNXR190613

2. ATP:AMP phosphotransferase (R00127), EC 2.7.4.3
   Adenosine 5-triphosphate + Adenosine 5-monophosphate <-> 2 Adenosine 5-diphosphate  (chloroplast)
   Genes: ATAre_1_5G35080
   Rhea 12973, 12974; KEGG R00127; MetaNetX MNXR95450

3. ATP:IDP phosphotransferase (R00722), EC 2.7.4.6
   Adenosine 5-triphosphate + H+, proton + IDP <-> Adenosine 5-diphosphate + ITP  (chloroplast)
   Genes: ATAre_1_5G61000
   Rhea 30347, 30348; KEGG R00722; MetaNetX MNXR189751

4. ATP:UMP phosphotransferase (R00158), EC 2.7.4.14, 2.7.4.22
   Adenosine 5-triphosphate + Uridine 5-phosphate <-> Adenosine 5-diphosphate + Uridine diphosphate  (chloroplast)
   Genes: At3g18680
   Rhea 24400, 24401; KEGG R00158; MetaNetX MNXR188974

5. ATP:dTDP phosphotransferase (R02093), EC 2.7.4.6
   Adenosine 5-triphosphate + H+, proton + dTDP <-> Adenosine 5-diphosphate + dTTP  (chloroplast)
   Genes: At4g11010 or At4g23900 or At5g63310
   Rhea 27682, 27683; KEGG R02093; MetaNetX MNXR101937

6. ATP:dCDP phosphotransferase (R02326), EC 2.7.4.6
   Adenosine 5-triphosphate + H+, proton + dCDP <-> Adenosine 5-diphosphate + dCTP  (chloroplast)
   Genes: At4g11010 or At4g23900 or At5g63310
   Rhea 27678, 27679; KEGG R02326; MetaNetX MNXR101939

7. ATP:dUDP phosphotransferase (R02331), EC 2.7.4.6
   Adenosine 5-triphosphate + dUDP <-> Adenosine 5-diphosphate + dUTP  (chloroplast)
   Genes: At4g11010 or At4g23900 or At5g63310
   Rhea 28582, 28583; KEGG R02331; MetaNetX MNXR101938

8. ATP:GMP phosphotransferase (R00332), EC 2.7.4.8
   Adenosine 5-triphosphate + GMP <-> Adenosine 5-diphosphate + Guanosine diphosphate + 2 H+, proton  (chloroplast)
   Genes: At3g06200
   Rhea 20780, 20781; KEGG R00332; MetaNetX MNXR188119
   Note: Imported from aragem model, gpr from Uniprot

9. ATP:CMP phosphotransferase (R00512), EC 2.7.4.14, 2.7.4.25
   Adenosine 5-triphosphate + Cytidine 5-monophosphate <-> Adenosine 5-diphosphate + CDP  (chloroplast)
   Rhea 11600, 11601; KEGG R00512; MetaNetX MNXR190870
   Note: Imported from aragem model, gpr from Uniprot

10. 2'-deoxyadenosine 5'-diphosphate:oxidized-thioredoxin 2'-oxidoreductase (R02017), EC 1.17.4.1
   Adenosine 5-diphosphate + Thioredoxin -> H2O, water + dADP + Thioredoxin disulfide  (chloroplast)
   KEGG R02017; MetaNetX MNXR146315
   Note: Evidence and GPR from Uniprot or BRENDA

11. ATP pyrophosphohydrolase (R00087), EC 3.1.4.1, 3.6.1.8, 3.6.1.9
   H2O, water + Adenosine 5-triphosphate -> Diphosphate, Pyrophosphate + Adenosine 5-monophosphate + H+, proton  (chloroplast)
   Rhea 14245, 14246; KEGG R00087; MetaNetX MNXR145807

12. AMP:diphosphate phospho-D-ribosyltransferase (R00190), EC 2.4.2.7
   Diphosphate, Pyrophosphate + Adenosine 5-monophosphate <-> 5-Phosphoribosyl 1-pyrophosphate + Adenine  (chloroplast)
   Genes: At1g27450
   Rhea 16609, 16610; KEGG R00190; MetaNetX MNXR190607

13. UMP:diphosphate phospho-alpha-D-ribosyltransferase (R00966), EC 2.4.2.9
   Diphosphate, Pyrophosphate + Uridine 5-phosphate <-> Uracil + 5-Phosphoribosyl 1-pyrophosphate  (chloroplast)
   Genes: At3g53900
   Rhea 13017, 13018; KEGG R00966; MetaNetX MNXR198519

14. adenosine 5'-monophosphate phosphohydrolase (R00183), EC 3.1.3.5
   H2O, water + Adenosine 5-monophosphate -> Orthophosphate + Adenosine  (chloroplast)
   Rhea 29375, 29376; KEGG R00183; MetaNetX MNXR188533
   Note: Evidence and GPR from Uniprot or BRENDA

15. ATP:adenosine 5'-phosphotransferase (R00185), EC 2.7.1.20
   Adenosine 5-triphosphate + Adenosine -> Adenosine 5-diphosphate + Adenosine 5-monophosphate + H+, proton  (chloroplast)
   Rhea 20824, 20825; KEGG R00185; MetaNetX MNXR190585
   Note: Evidence and GPR from Uniprot or BRENDA

16. AMP aminohydrolase (R00181), EC 3.5.4.17, 3.5.4.6
   H2O, water + Adenosine 5-monophosphate + H+, proton -> Ammonia + Inosine 5-Monophosphate  (chloroplast)
   Rhea 14777, 14778; KEGG R00181; MetaNetX MNXR190279
   Note: Evidence and GPR from Uniprot or BRENDA

17. IMP:NAD+ oxidoreductase (R01130), EC 1.1.1.205
   H2O, water + Nicotinamide adenine dinucleotide + H+, proton + Inosine 5-Monophosphate <-> Nicotinamide adenine dinucleotide - reduced + Xanthosine 5'-phosphate  (chloroplast)
   Rhea 11708, 11709; KEGG R01130; MetaNetX MNXR188253
   Note: Evidence and GPR from Uniprot or BRENDA

18. xanthosine-5'-phosphate:L-glutamine amido-ligase (AMP-forming) (R01231), EC 6.3.5.2
   H2O, water + Adenosine 5-triphosphate + Glutamine + Xanthosine 5'-phosphate -> Diphosphate, Pyrophosphate + Adenosine 5-monophosphate + Glutamate + 2 H+, proton + GMP  (chloroplast)
   Rhea 11680, 11681; KEGG R01231; MetaNetX MNXR188149
   Note: Evidence and GPR from Uniprot or BRENDA

19. ATP:dGDP phosphotransferase (R01857), EC 2.7.4.6
   Adenosine 5-triphosphate + H+, proton + dGDP -> Adenosine 5-diphosphate + dGTP  (chloroplast)
   Genes: At4g11010 or At4g23900 or At5g63310
   Rhea 27690, 27691; KEGG R01857; MetaNetX MNXR96118

20. ATP:dTMP phosphotransferase (R02094), EC 2.7.4.12, 2.7.4.9
   Adenosine 5-triphosphate + H+, proton + dTMP -> Adenosine 5-diphosphate + dTDP  (chloroplast)
   Rhea 13517, 13518; KEGG R02094; MetaNetX MNXR97804
   Note: Imported from aragem model, gpr from Uniprot

21. ATP:deoxyuridine 5'-phosphotransferase (R02099), EC 2.7.1.145, 2.7.1.21
   Adenosine 5-triphosphate + H+, proton + Deoxyuridine -> Adenosine 5-diphosphate + dUMP  (chloroplast)
   Rhea 28206, 28207; KEGG R02099; MetaNetX MNXR97817
   Note: Imported from aragem model, gpr from Uniprot

22. 5,10-methylenetetrahydrofolate,NADPH:dUMP C-methyltransferase (R06613), EC 2.1.1.148
   Nicotinamide adenine dinucleotide phosphate - reduced + H+, proton + 5,10-Methylenetetrahydrofolate + dUMP -> Nicotinamide adenine dinucleotide phosphate + 5,6,7,8-Tetrahydrofolate + dTMP  (chloroplast)
   Rhea 29043, 29044; KEGG R06613; MetaNetX MNXR188918
   Note: Evidence and GPR from Uniprot or BRENDA

23. 2'-deoxyguanosine 5'-diphosphate:oxidized-thioredoxin 2'-oxidoreductase (R02019), EC 1.17.4.1
   Guanosine diphosphate + 3 H+, proton + Thioredoxin -> H2O, water + dGDP + Thioredoxin disulfide  (chloroplast)
   KEGG R02019; MetaNetX MNXR146321
   Note: Evidence and GPR from Uniprot or BRENDA

24. GTP phosphohydrolase (R00335), EC 3.6.1.5, 3.6.5.1, 3.6.5.2, 3.6.5.3
   H2O, water + Guanosine triphosphate -> Orthophosphate + Guanosine diphosphate + H+, proton  (chloroplast)
   Rhea 19669, 19670; KEGG R00335; MetaNetX MNXR188537
   Note: Imported from aragem model, gpr from Uniprot

25. 2'-deoxycytidine diphosphate:oxidized-thioredoxin 2'-oxidoreductase (R02024), EC 1.17.4.1
   3 H+, proton + CDP + Thioredoxin -> H2O, water + dCDP + Thioredoxin disulfide  (chloroplast)
   KEGG R02024; MetaNetX MNXR146327
   Note: Evidence and GPR from Uniprot or BRENDA

26. cytidine-5'-monophosphate phosphohydrolase (R00511), EC 3.1.3.5, 3.1.3.91
   H2O, water + Cytidine 5-monophosphate -> Orthophosphate + Cytidine  (chloroplast)
   Rhea 29367, 29368; KEGG R00511; MetaNetX MNXR188531
   Note: Evidence and GPR from Uniprot or BRENDA

27. ATP:cytidine 5'-phosphotransferase (R00513), EC 2.7.1.213, 2.7.1.48
   Adenosine 5-triphosphate + Cytidine -> Adenosine 5-diphosphate + Cytidine 5-monophosphate + H+, proton  (chloroplast)
   Genes: At3g27190 or At5g40870
   Rhea 24674, 24675; KEGG R00513; MetaNetX MNXR190860
   Note: Imported from aragem model, gpr from Uniprot

28. dUTP nucleotidohydrolase (R02100), EC 3.6.1.23
   H2O, water + H+, proton + dUTP -> Diphosphate, Pyrophosphate + dUMP  (chloroplast)
   Rhea 10248, 10249; KEGG R02100; MetaNetX MNXR97822
   Note: Evidence and GPR from Uniprot or BRENDA

29. cytidine aminohydrolase (R01878), EC 3.5.4.5
   H2O, water + H+, proton + Cytidine -> Ammonia + Uridine  (chloroplast)
   Rhea 16069, 16070; KEGG R01878; MetaNetX MNXR190856
   Note: Evidence and GPR from Uniprot or BRENDA

30. ATP:uridine 5'-phosphotransferase (R00964), EC 2.7.1.213, 2.7.1.48
   Adenosine 5-triphosphate + Uridine -> Adenosine 5-diphosphate + H+, proton + Uridine 5-phosphate  (chloroplast)
   Genes: At3g27190 or At5g40870
   Rhea 16825, 16826; KEGG R00964; MetaNetX MNXR188986
   Note: Imported from aragem model, gpr from Uniprot

31. UTP:formate 2'-oxidoreductase (R11635), EC 1.1.98.6
   Formate + Uridine triphosphate + H+, proton -> H2O, water + CO2, carbon dioxide + dUTP  (chloroplast)
   Rhea 51628, 51629; KEGG R11635; MetaNetX MNXR123408
   Note: Evidence and GPR from Uniprot or BRENDA

32. uridine 5'-monophosphate phosphohydrolase (R00963), EC 3.1.3.5
   H2O, water + Uridine 5-phosphate -> Orthophosphate + Uridine  (chloroplast)
   Rhea 29359, 29360; KEGG R00963; MetaNetX MNXR188529
   Note: Evidence and GPR from Uniprot or BRENDA

33. GTP:uridine 5'-phosphotransferase (R00968), EC 2.7.1.48
   Guanosine triphosphate + Uridine -> Guanosine diphosphate + H+, proton + Uridine 5-phosphate  (chloroplast)
   Genes: At3g27190 or At5g40870
   Rhea 27650, 27651; KEGG R00968; MetaNetX MNXR188988
   Note: Imported from aragem model, gpr from Uniprot

34. ATP:guanosine 5'-phosphotransferase (R01228), EC 2.7.1.73
   Adenosine 5-triphosphate + H+, proton + Guanosine -> Adenosine 5-diphosphate + GMP  (chloroplast)
   Rhea 27710, 27711; KEGG R01228; MetaNetX MNXR188159
   Note: Evidence and GPR from Uniprot or BRENDA

35. guanosine 5'-monophosphate phosphohydrolase (R01227), EC 3.1.3.5
   H2O, water + GMP -> Orthophosphate + 2 H+, proton + Guanosine  (chloroplast)
   Rhea 27714, 27715; KEGG R01227; MetaNetX MNXR188143
   Note: Evidence and GPR from Uniprot or BRENDA

36. deoxycytidine aminohydrolase (R02485), EC 3.5.4.5
   H2O, water + H+, proton + Deoxycytidine -> Ammonia + Deoxyuridine  (chloroplast)
   Rhea 13433, 13434; KEGG R02485; MetaNetX MNXR97207
   Note: Evidence and GPR from Uniprot or BRENDA

37. dCMP aminohydrolase (R01663), EC 3.5.4.12
   H2O, water + H+, proton + dCMP -> Ammonia + dUMP  (chloroplast)
   Rhea 22924, 22925; KEGG R01663; MetaNetX MNXR155691
   Note: Evidence and GPR from Uniprot or BRENDA

38. ATP:GDP phosphotransferase (R00330), EC 2.7.4.6
   Adenosine 5-triphosphate + Guanosine diphosphate -> Adenosine 5-diphosphate + Guanosine triphosphate  (chloroplast)
   Genes: ATAre_1_5G61000
   Rhea 27686, 27687; KEGG R00330; MetaNetX MNXR190718

39. GTP:cytidine 5'-phosphotransferase (R00517), EC 2.7.1.48
   Guanosine triphosphate + Cytidine -> Guanosine diphosphate + Cytidine 5-monophosphate + H+, proton  (chloroplast)
   Genes: At3g27190 or At5g40870
   Rhea 28162, 28163; KEGG R00517; MetaNetX MNXR190862
   Note: Imported from aragem model, gpr from Uniprot

40. dCTP aminohydrolase (R02325), EC 3.5.4.13
   H2O, water + dCTP -> Ammonia + 3 H+, proton + dUTP  (chloroplast)
   Rhea 22680, 22681; KEGG R02325; MetaNetX MNXR155694
   Note: Evidence and GPR from Uniprot or BRENDA

41. xanthosine-5'-phosphate:ammonia ligase (AMP-forming) (R01230), EC 6.3.5.2
   Adenosine 5-triphosphate + Ammonia + Xanthosine 5'-phosphate -> Diphosphate, Pyrophosphate + Adenosine 5-monophosphate + 2 H+, proton + GMP  (chloroplast)
   Rhea 18301, 18302; KEGG R01230; MetaNetX MNXR188147
   Note: Evidence and GPR from Uniprot or BRENDA

42. ATP:dADP phosphotransferase (R01137), EC 2.7.4.6
   Adenosine 5-triphosphate + dADP -> Adenosine 5-diphosphate + dATP  (chloroplast)
   Genes: ATAre_1_5G61000
   Rhea 27674, 27675; KEGG R01137; MetaNetX MNXR101940

43. ATP:CDP phosphotransferase (R00570), EC 2.7.4.6
   Adenosine 5-triphosphate + CDP -> Adenosine 5-diphosphate + Cytidine triphosphate  (chloroplast)
   Genes: ATAre_1_5G61000
   Rhea 25237, 25238; KEGG R00570; MetaNetX MNXR188503

44. ATP:UDP phosphotransferase (R00156), EC 2.7.4.6
   Adenosine 5-triphosphate + Uridine diphosphate -> Adenosine 5-diphosphate + Uridine triphosphate  (chloroplast)
   Genes: ATAre_1_5G61000
   Rhea 25098, 25099; KEGG R00156; MetaNetX MNXR188501

45. 2'-deoxyuridine 5'-diphosphate:oxidized-thioredoxin 2'-oxidoreductase (R02018), EC 1.17.4.1
   Uridine diphosphate + Thioredoxin -> H2O, water + dUDP + Thioredoxin disulfide  (chloroplast)
   KEGG R02018; MetaNetX MNXR146333
   Note: Evidence and GPR from Uniprot or BRENDA